One subsystem of GCF_001422545 (apachecolab/GEM-Generation-Pipeline), a genome-scale metabolic model of an organism or community that the file does not name: 4 reactions and 2 genes.
The model file names no subsystems; reactions are grouped by the subsystem or pathway that their identifiers have in BiGG, VMH, KEGG or MetaCyc, so a group may be only a fragment of its pathway.

1. Se-Adenosylselenohomocysteine hydrolase, EC 3.3.1.1
   H2O + Se-Adenosylselenohomocysteine -> Adenosine + Selenohomocysteine  (cytosol)
   Genes: WP_056848511.1

2. Se-Adenosylselenohomocysteine hydrolase, EC 3.3.1.1
   H2O + Se-Adenosylselenohomocysteine <-> Adenosine + Selenohomocysteine  (cytosol)

3. Selenate adenylyltransferase, EC 2.7.7.4
   ATP + H+ + Selenate -> Adenylylselenate + Diphosphate  (cytosol)
   Genes: WP_056849684.1

4. Adenylyl-selenate kinase, EC 2.7.1.25
   Adenylylselenate + ATP -> 3'-Phosphoadenylylselenate + ADP + H+  (cytosol)
   Genes: WP_056849684.1

Subsystem: Selenoamino acid metabolism